11-oxyandrogens biosynthesis in Isoalcanivorax pacificus
Subsystem of Alcanivorax-pacificus (paromita98/RECONSTRUCTION-OF-GENOME-SCALE-METABOLIC-MODEL), a genome-scale metabolic model of Isoalcanivorax pacificus. It holds 22 reactions.

reaction | equation | compartment | EC | gene rule | PMID
rxn01337_c0: 3beta-Hydroxyandrost-5-en-17-one:NAD+ 3-oxidoreductase/delta5-delta-4 isomerase | NAD + DHA <-> H+ + NADH + Androstenedione | cytosol | 5.3.3.1 | - | -
rxn01339_c0: 3beta-Hydroxyandrost-5-en-17-one:NADP+ 3-oxidoreductase | NADP + DHA <-> H+ + NADPH + Androstenedione | cytosol | 5.3.3.1 | - | -
rxn01586_c0: Pregnenolone:NAD+ 3-oxidoreductase | NAD + Pregnenolone <-> H+ + NADH + Progesterone | cytosol | 5.3.3.1 | - | -
rxn01583_c0: 5alpha-pregnane-3,20-dione:NADP+ 5-oxidoreductase | H+ + NADPH + Progesterone -> NADP + 5alpha-Pregnane-3,20-dione | cytosol | 1.3.1.22, 1.3.1.4, 1.3.1.30 | - | -
rxn01587_c0: Pregnenolone:NADP+ 3-oxidoreductase | NADP + Pregnenolone <-> H+ + NADPH + Progesterone | cytosol | 5.3.3.1 | - | -
rxn01809_c0: Testosterone delta5-delat4-isomerase | H+ + NADH + Testosterone <-> NAD + Androstenediol | cytosol | 5.3.3.1 | - | -
rxn01810_c0: Testosterone delta5-delat4-isomerase | H+ + NADPH + Testosterone <-> NADP + Androstenediol | cytosol | 5.3.3.1 | - | -
rxn01901_c0: 5alpha-cholestan-3-one:NADP+ delta4-oxidoreductase | H+ + NADPH + Cholestenone -> NADP + 5alpha-Cholestan-3-one | cytosol | 1.3.1.22, 1.3.1.4, 1.3.1.30 | - | -
rxn01914_c0: 3-Oxo-delta5-steroid delta5-delat4-isomerase | 3-Oxo-delta5-steroid <-> 3-Oxo-delta4-steroid | cytosol | 5.3.3.1 | - | -
rxn02038_c0: Cortisol delta5-delat4-isomerase | H+ + NADH + Cortisol <-> NAD + 11beta,17alpha,21-Trihydroxypregnenolone | cytosol | 5.3.3.1 | - | -
rxn02040_c0: Cortisol delta5-delat4-isomerase | H+ + NADPH + Cortisol <-> NADP + 11beta,17alpha,21-Trihydroxypregnenolone | cytosol | 5.3.3.1 | - | -
rxn02069_c0: 4,5alpha-dihydrocortisone:NADP+ delta4-oxidoreductase | H+ + NADPH + Cortisone -> NADP + 4,5alpha-Dihydrocortisone | cytosol | 1.3.1.22, 1.3.1.4, 1.3.1.30 | - | -
rxn02385_c0: 17alpha-Hydroxypregnenolone:NAD+ 3-oxidoreductase | NAD + 17alpha-Hydroxypregnenolone <-> H+ + NADH + 17alpha-Hydroxyprogesterone | cytosol | 5.3.3.1 | - | -
rxn02386_c0: 17alpha-Hydroxypregnenolone:NADP+ 3-oxidoreductase | NADP + 17alpha-Hydroxypregnenolone <-> H+ + NADPH + 17alpha-Hydroxyprogesterone | cytosol | 5.3.3.1 | - | -
rxn02905_c0: 21-Hydroxypregnenolone:NAD+ 3-oxidoreductase | NAD + 21-Hydroxypregnenolone <-> H+ + NADH + DOC | cytosol | 5.3.3.1 | - | -
rxn02906_c0: 21-Hydroxypregnenolone:NADP+ 3-oxidoreductase | NADP + 21-Hydroxypregnenolone <-> H+ + NADPH + DOC | cytosol | 5.3.3.1 | - | -
rxn14322_c0: 5alpha-Dihydrodeoxycorticosterone:NADP+ 5-oxidoreductase | H+ + NADPH + DOC -> NADP + Allopregnane-21-ol-3,20-dione | cytosol | 1.3.1.22, 1.3.1.4, 1.3.1.30 | - | -
rxn03198_c0: 16alpha-Hydroxyandrost-4-ene-3,17-dione delta5-delat4-isomerase | H+ + NADH + 4-Androsten-16alpha-ol-3,17-dione <-> NAD + 16alpha-Hydroxydehydroepiandrosterone | cytosol | 5.3.3.1 | - | -
rxn03199_c0: 16alpha-Hydroxyandrost-4-ene-3,17-dione delta5-delat4-isomerase | H+ + NADPH + 4-Androsten-16alpha-ol-3,17-dione <-> NADP + 16alpha-Hydroxydehydroepiandrosterone | cytosol | 5.3.3.1 | - | -
rxn03317_c0: 11-Deoxycortisol delta5-delat4-isomerase | H+ + NADH + Cortodoxone <-> NAD + 17alpha,21-Dihydroxypregnenolone | cytosol | 5.3.3.1 | - | -
rxn03319_c0: 11-Deoxycortisol delta5-delat4-isomerase | H+ + NADPH + Cortodoxone <-> NADP + 17alpha,21-Dihydroxypregnenolone | cytosol | 5.3.3.1 | - | -
rxn07271_c0: Delta5-3-ketosteroid isomerase | Campesterol <-> Campest-4-en-3beta-ol | cytosol | 5.3.3.1 | - | -